EMBL GEMs Parabacteroides distasonis ATCC 8503: Vitamins and Cofactor Biosynthesis
Organism: Parabacteroides distasonis ATCC 8503
4 reactions and 2 genes.
The model file names no subsystems; reactions are grouped by the subsystem or pathway that their identifiers have in BiGG, VMH, KEGG or MetaCyc, so a group may be only a fragment of its pathway.

1. Hydroxymethylpyrimidine kinase (CTP)
   4-Amino-5-hydroxymethyl-2-methylpyrimidine + CTP -> 4-Amino-2-methyl-5-phosphomethylpyrimidine + CDP + H+  (cytosol)
   Genes: WP_011966303.1

2. Hydroxymethylpyrimidine kinase (UTP)
   4-Amino-5-hydroxymethyl-2-methylpyrimidine + UTP -> 4-Amino-2-methyl-5-phosphomethylpyrimidine + H+ + UDP  (cytosol)
   Genes: WP_011966303.1

3. Hydroxymethylpyrimidine kinase (GTP)
   4-Amino-5-hydroxymethyl-2-methylpyrimidine + GTP -> 4-Amino-2-methyl-5-phosphomethylpyrimidine + GDP + H+  (cytosol)
   Genes: WP_011966303.1

4. Phosphopantothenate-cysteine ligase, EC 6.3.2.5
   D-4'-Phosphopantothenate + CTP + L-Cysteine -> N-((R)-4-Phosphopantothenoyl)-L-cysteine + CDP + H+ + Phosphate  (cytosol)
   Genes: WP_085982050.1